S52_minglc_871_04-11-2021 (andreas-wagner-uzh/community-assembly-2022): Sulfur metabolism
Organism: an organism or community that the file does not name
5 reactions.
The model file names no subsystems; reactions are grouped by the subsystem or pathway that their identifiers have in BiGG, VMH, KEGG or MetaCyc, so a group may be only a fragment of its pathway.

1. AMP,sulfite:(FAD) oxidoreductase (R08553)
   APS + fadh2 → FAD + AMP + Sulfite  (cytosol)

2. Sulfur:oxygen oxidoreductase (R00781)
   H2O + O2 + S ⇌ Sulfite  (cytosol)

3. AMP,sulfite:glutathione-disulfide oxidoreductase (R05717)
   2 GSH + APS → AMP + Sulfite + gthox  (cytosol)

4. Adenylylsulfate sulfohydrolase (R00531)
   H2O + APS → AMP + Sulfate  (cytosol)

5. Sulfite:oxygen oxidoreductase (R00533)
   H2O2 + Sulfate → H2O + O2 + Sulfite  (cytosol)